Model Exported from COBRA Toolbox (emilpaulitz/PCM): MetaCyc:glucose and glucose-1-phosphate degradation
Organism: an organism or community that the file does not name
5 reactions and 1 gene.

reaction | equation | compartment | EC | gene rule | PMID
D-glucono-1,5-lactone lactonohydrolase | H2O, water + D-Glucono-1,5-lactone + 0.447296 prot_standard => D-Gluconic acid | chloroplast | 3.1.1.17 | - | -
Phosphoglucomutase | beta-D-glucose 6-phosphate + 0.0395638 prot_G01326 => Glucose 1-phosphate | chloroplast | 5.4.2.2 | ATws_4_5G50410 | -
Phosphoglucomutase (reversible) | Glucose 1-phosphate + 0.11664 prot_G01326 => beta-D-glucose 6-phosphate | chloroplast | 5.4.2.2 | ATws_4_5G50410 | -
alpha-D-glucose 1,6-phosphomutase | 2 H+, proton + Glucose 1-phosphate + 0.11664 prot_G01326 => D-Glucose 6-phosphate | chloroplast | 5.4.2.2 | ATws_4_5G50410 | -
alpha-D-glucose 1,6-phosphomutase (reversible) | D-Glucose 6-phosphate + 0.0395638 prot_G01326 => 2 H+, proton + Glucose 1-phosphate | chloroplast | 5.4.2.2 | ATws_4_5G50410 | -